Path2Models BMID000000141942: Pentose phosphate pathway
Organism: Xanthomonas campestris pv. campestris (strain 8004)
32 reactions and 52 genes.
The model assigns no subsystems; reactions are grouped by the KEGG pathway of their KEGG reaction, so a group may be only a fragment of its pathway. Arrows are two-way because the pipeline did not curate directions.

1. D-fructose-1,6-bisphosphate D-glyceraldehyde-3-phosphate-lyase (glycerone-phosphate-forming), EC 4.1.2.13
   D-fructofuranose 1,6-bisphosphate(4-) ⇌ D-glyceraldehyde 3-phosphate + glycerone phosphate  (intracellular)
   Genes: XC_0979 or MetaCyc_GCQG_977_MONOMER

2. 2-dehydro-3-deoxy-D-gluconate-6-phosphate D-glyceraldehyde-3-phosphate-lyase, EC 4.1.2.-, 4.1.2.14
   pyruvate + D-glyceraldehyde 3-phosphate ⇌ 2-dehydro-3-deoxy-6-phosphonato-D-gluconate(3-)  (intracellular)
   Genes: XC_1973 or MetaCyc_GCQG_1982_MONOMER

3. ATP:2-dehydro-3-deoxy-D-gluconate 6-phosphotransferase, EC 2.7.1.45
   H(+) + 2-dehydro-3-deoxy-6-phosphonato-D-gluconate(3-) + ADP ⇌ ATP + 2-dehydro-3-deoxy-D-gluconate  (intracellular)
   Genes: XC_0122 or MetaCyc_GCQG_120_MONOMER

4. 6-Phospho-D-gluconate hydro-lyase(2-dehydro-3-deoxy-6-phospho-D-gluconate-forming), EC 4.2.1.12
   H2O + 2-dehydro-3-deoxy-6-phosphonato-D-gluconate(3-) ⇌ 6-phosphonatooxy-D-gluconate  (intracellular)
   Genes: XC_1974 or MetaCyc_GCQG_1983_MONOMER

5. 6-phospho-D-gluconate:NADP+ 2-oxidoreductase (decarboxylating), EC 1.1.1.-, 1.1.1.44
   CO(2) + D-ribulose 5-phosphate(2-) + NADPH ⇌ 6-phosphonatooxy-D-gluconate + NADP(+)  (intracellular)
   Genes: XC_0725 or MetaCyc_GCQG_723_MONOMER

6. 6-Phospho-D-glucono-1,5-lactone lactonohydrolase, EC 3.1.1.31
   H2O + 6-O-phosphono-D-glucono-1,5-lactone ⇌ H(+) + 6-phosphonatooxy-D-gluconate  (intracellular)
   Genes: XC_1975 or MetaCyc_GCQG_1984_MONOMER

7. ATP:D-Gluconate 6-phosphotransferase, EC 2.7.1.12
   H(+) + 6-phosphonatooxy-D-gluconate + ADP ⇌ ATP + D-gluconate  (intracellular)
   Genes: XC_4170 or MetaCyc_GCQG_4201_MONOMER

8. D-Glucono-1,5-lactone lactonohydrolase, EC 3.1.1.17
   H2O + D-glucono-1,5-lactone ⇌ H(+) + D-gluconate  (intracellular)
   Genes: XC_0553 or XC_4205 or MetaCyc_GCQG_552_MONOMER or MetaCyc_GCQG_3444_MONOMER or MetaCyc_GCQG_4236_MONOMER

9. D-gluconate:NADP+ 2-oxidoreductase, EC 1.1.1.215
   H(+) + 2-dehydro-D-gluconate + NADPH ⇌ D-gluconate + NADP(+)  (intracellular)
   Genes: XC_1568

10. D-Gluconate:(acceptor) 2-oxidoreductase, EC 1.1.99.3
   H(+) + D-gluconate + FAD ⇌ H(+) + FADH2 + 2-dehydro-D-gluconate  (intracellular)
   Genes: XC_1568

11. ATP:2-dehydro-D-gluconate 6-phosphate, EC 2.7.1.13
   H(+) + 6-phospho-2-dehydro-D-gluconate(3-) + ADP ⇌ ATP + 2-dehydro-D-gluconate  (intracellular)

12. D-glucose-6-phosphate:NADP+ 1-oxidoreductase, EC 1.1.1.49
   H(+) + 6-O-phosphono-D-glucono-1,5-lactone + NADPH ⇌ NADP(+) + beta-D-glucose 6-phosphate(2-)  (intracellular)
   Genes: XC_1977 or XC_4082 or MetaCyc_GCQG_4114_MONOMER or MetaCyc_GCQG_1986_MONOMER

13. alpha-D-Glucose 6-phosphate ketol-isomerase, EC 5.1.3.15, 5.3.1.9
   alpha-D-glucose 6-phosphate(2-) ⇌ beta-D-glucose 6-phosphate(2-)  (intracellular)
   Genes: XC_2465 or XC_4244

14. 6-phospho-D-gluconate:NADP+ 2-oxidoreductase, EC 1.1.1.43
   H(+) + 6-phospho-2-dehydro-D-gluconate(3-) + NADPH ⇌ 6-phosphonatooxy-D-gluconate + NADP(+)  (intracellular)
   Genes: MetaCyc_GCQG_1566_MONOMER

15. D-glyceraldehyde 3-phosphate:NADP+ oxidoreductase, EC 1.2.1.9
   H2O + NADP(+) + D-glyceraldehyde 3-phosphate ⇌ 2 H(+) + 3-phospho-D-glycerate + NADPH  (intracellular)
   Genes: MetaCyc_GCQG_970_MONOMER

16. beta-D-Glucose:NADP+ 1-oxoreductase, EC 1.1.1.119, 1.1.1.47
   H(+) + D-glucono-1,5-lactone + NADPH ⇌ beta-D-glucose + NADP(+)  (intracellular)
   Genes: MetaCyc_GCQG_1074_MONOMER or MetaCyc_GCQG_2671_MONOMER

17. Sedoheptulose-7-phosphate:D-glyceraldehyde-3-phosphate glycolaldehyde transferase, EC 2.2.1.1
   sedoheptulose 7-phosphate(2-) + D-glyceraldehyde 3-phosphate ⇌ D-xylulose 5-phosphate(2-) + D-ribose 5-phosphate  (intracellular)
   Genes: XC_0929 or MetaCyc_GCQG_927_MONOMER

18. ATP:D-ribose-5-phosphate diphosphotransferase, EC 2.7.6.1
   H(+) + AMP + 5-phosphoribosyl diphosphate ⇌ ATP + D-ribose 5-phosphate  (intracellular)
   Genes: XC_3358 or MetaCyc_GCQG_3385_MONOMER

19. ATP:D-ribose 5-phosphotransferase, EC 2.7.1.15
   H(+) + ADP + D-ribose 5-phosphate ⇌ ATP + beta-D-ribose  (intracellular)
   Genes: XC_3468

20. D-ribose-5-phosphate aldose-ketose-isomerase, EC 5.3.1.20, 5.3.1.6
   D-ribulose 5-phosphate(2-) ⇌ D-ribose 5-phosphate  (intracellular)
   Genes: XC_0162 or XC_0899 or MetaCyc_GCQG_897_MONOMER

21. D-Ribose 1,5-phosphomutase, EC 5.4.2.2, 5.4.2.7
   alpha-D-ribose 1-phosphate(2-) ⇌ D-ribose 5-phosphate  (intracellular)
   Genes: XC_3608 or XC_3941

22. D-Ribulose-5-phosphate 3-epimerase, EC 5.1.3.1
   D-xylulose 5-phosphate(2-) ⇌ D-ribulose 5-phosphate(2-)  (intracellular)
   Genes: XC_0469 or MetaCyc_GCQG_467_MONOMER

23. D-Fructose 6-phosphate:D-glyceraldehyde-3-phosphate glycolaldehyde transferase, EC 2.2.1.1
   D-xylulose 5-phosphate(2-) + D-erythrose 4-phosphate(2-) ⇌ D-glyceraldehyde 3-phosphate + beta-D-fructofuranose 6-phosphate(2-)  (intracellular)
   Genes: XC_0929 or MetaCyc_GCQG_927_MONOMER

24. sedoheptulose-7-phosphate:D-glyceraldehyde-3-phosphate glyceronetransferase, EC 2.2.1.2
   D-erythrose 4-phosphate(2-) + beta-D-fructofuranose 6-phosphate(2-) ⇌ sedoheptulose 7-phosphate(2-) + D-glyceraldehyde 3-phosphate  (intracellular)
   Genes: XC_3400 or MetaCyc_GCQG_3428_MONOMER

25. ATP:D-fructose-6-phosphate 1-phosphotransferase, EC 2.7.1.11
   H(+) + D-fructofuranose 1,6-bisphosphate(4-) + ADP ⇌ ATP + beta-D-fructofuranose 6-phosphate(2-)  (intracellular)
   Genes: XC_0872 or XC_0098 or MetaCyc_GCQG_870_MONOMER

26. D-Fructose-1,6-bisphosphate 1-phosphohydrolase, EC 3.1.3.11
   H2O + D-fructofuranose 1,6-bisphosphate(4-) ⇌ beta-D-fructofuranose 6-phosphate(2-) + phosphate  (intracellular)
   Genes: XC_0098 or XC_0872 or MetaCyc_GCQG_96_MONOMER

27. alpha-D-Glucose 6-phosphate ketol-isomerase, EC 5.3.1.9
   beta-D-fructofuranose 6-phosphate(2-) ⇌ alpha-D-glucose 6-phosphate(2-)  (intracellular)
   Genes: XC_2465 or MetaCyc_GCQG_2472_MONOMER

28. ADP:D-fructose-6-phosphate 1-phosphotransferase, EC 2.7.1.146
   H(+) + AMP + D-fructofuranose 1,6-bisphosphate(4-) ⇌ ADP + beta-D-fructofuranose 6-phosphate(2-)  (intracellular)
   Genes: XC_0098 or XC_0872

29. R02750, EC 2.7.1.15
   H(+) + 2-deoxy-D-ribofuranose 5-phosphate(2-) + ADP ⇌ ATP + Deoxyribose  (intracellular)
   Genes: XC_3468

30. D-glucose:ubiquinone oxidoreductase, EC 1.1.5.2
   D-glucono-1,5-lactone + Ubiquinol ⇌ D-glucopyranose + Ubiquinone  (intracellular)
   Genes: XC_1075 or XC_2659

31. D-glucose:acceptor 1-oxidoreductase, EC 1.1.99.10, 1.1.99.35
   AH2 + D-glucono-1,5-lactone ⇌ D-glucopyranose + an oxidized electron acceptor  (intracellular)
   Genes: XC_1075 or XC_2659 or MetaCyc_GCQG_1074_MONOMER or MetaCyc_GCQG_2671_MONOMER

32. ATP:(R)-glycerate 2-phosphotransferase, EC 2.7.1.165, 2.7.1.31
   H(+) + 2-phospho-D-glycerate + ADP ⇌ D-glycerate + ATP  (intracellular)
   Genes: MetaCyc_GCQG_4351_MONOMER